Pyruvate metabolism in Solanum lycopersicum
Subsystem of Solanum_lycopersicum_SEED_model (dengxiao01/model_contorl), a genome-scale metabolic model of Solanum lycopersicum. It holds 6 reactions and 10 genes.
The model file names no subsystems; reactions are grouped by the subsystem or pathway that their identifiers have in BiGG, VMH, KEGG or MetaCyc, so a group may be only a fragment of its pathway.

1. S malate NAD plus oxidoreductase decarboxylating m0 (rxn00159_m0), EC 1.1.1.38, 1.1.1.39
   NAD + L-Malate -> NADH + CO2 + Pyruvate  (mitochondria_0)
   Genes: Solyc08g013860.2.1 or Solyc01g094200.2.1

2. (S)-Malate:NADP+ oxidoreductase(oxaloacetate-decarboxylating) (rxn00161_d0), EC 1.1.1.40
   NADP + L-Malate -> NADPH + CO2 + Pyruvate  (stroma_0)
   Genes: Solyc05g050120.2.1 or Solyc08g066360.2.1 or Solyc12g008430.1.1 or Solyc12g044600.2.1 or Solyc03g120990.2.1

3. ATP pyruvate phosphate phosphotransferase d0 (rxn00151_d0), EC 2.7.9.1
   ATP + Phosphate + Pyruvate -> PPi + AMP + Phosphoenolpyruvate + 2 H+  (stroma_0)
   Genes: Solyc01g080460.2.1

4. acetyl CoA glyoxylate C acetyltransferase thioester hydrolysing carboxymethyl forming (rxn00330_c0), EC 2.3.3.9, 4.1.3.2
   H2O + Acetyl-CoA + Glyoxalate -> CoA + H+ + L-Malate  (cytosol_0)
   Genes: Solyc03g111140.2.1 or Solyc03g111130.1.1

5. (S)-Malate:NADP+ oxidoreductase(oxaloacetate-decarboxylating) (rxn00161_c0), EC 1.1.1.40
   NADP + L-Malate -> NADPH + CO2 + Pyruvate  (cytosol_0)
   Genes: Solyc05g050120.2.1 or Solyc08g066360.2.1 or Solyc12g008430.1.1 or Solyc12g044600.2.1 or Solyc03g120990.2.1

6. ATP:pyruvate,water phosphotransferase (rxn00147_c0), EC 2.7.9.2
   H2O + ATP + Pyruvate -> Phosphate + AMP + Phosphoenolpyruvate + 3 H+  (cytosol_0)
   Genes: unknown gene